One subsystem of 1391_or_mb1_mdr_rdr_dp_mb2_lib_bz_fix (JorgeAEP/JorgeEspejel_MasterThesis), a genome-scale metabolic model of an organism or community that the file does not name: 25 reactions and 3 genes.
The model file names no subsystems; reactions are grouped by the subsystem or pathway that their identifiers have in BiGG, VMH, KEGG or MetaCyc, so a group may be only a fragment of its pathway.

- Gly asn L + H2O ⇌ L-Asparagine + Glycine in the cytosol. Aminopeptidase, encoded by OHNHND_00727.
- Gly asp L + H2O ⇌ L-Aspartate + Glycine in the cytosol. Aminopeptidase, encoded by OHNHND_00727.
- Ala L asp L + H2O ⇌ L-Alanine + L-Aspartate in the cytosol. Aminopeptidase, encoded by OHNHND_00727.
- L-Alanine + H2O + NAD+ → H+ + NADH + Ammonium + Pyruvate in the cytosol. L-alanine dehydrogenase (EC 1.4.1.1), encoded by OHNHND_04907.
- Ala-Gln + H2O ⇌ L-Alanine + L-Glutamine in the cytosol. Aminopeptidase, encoded by OHNHND_00727.
- H+ + H2O + Met L ala L C8H16N2O3S ⇌ L-Alanine + L-Methionine in the cytosol. Aminopeptidase, encoded by OHNHND_00727.
- Ala-L-Thr-L + H2O ⇌ L-Alanine + L-Threonine in the cytosol. Aminopeptidase, encoded by OHNHND_00727.
- L-alanylglycine + H2O ⇌ L-Alanine + Glycine in the cytosol. Aminopeptidase, encoded by OHNHND_00727.
- Ala L glu L + H2O ⇌ L-Alanine + L-Glutamate in the cytosol. Aminopeptidase, encoded by OHNHND_00727.
- Ala-Leu + H2O ⇌ L-Alanine + L-Leucine in the cytosol. Aminopeptidase, encoded by OHNHND_00727.
- Ala-His + H2O ⇌ L-Alanine + L-Histidine in the cytosol. Aminopeptidase, encoded by OHNHND_00727.
- H2O + Gly-Leu ⇌ Glycine + L-Leucine in the cytosol. Gly-Leu aminopeptidase, encoded by OHNHND_00727.
- Gly-Gln + H2O ⇌ L-Glutamine + Glycine in the cytosol. Aminopeptidase, encoded by OHNHND_00727.
- Gly glu L + H2O ⇌ L-Glutamate + Glycine in the cytosol. Aminopeptidase, encoded by OHNHND_00727.
- Gly-Met + H2O ⇌ Glycine + L-Methionine in the cytosol. Aminopeptidase, encoded by OHNHND_00727.
- H2O + Gly-Cys ⇌ L-Cysteine + Glycine in the cytosol. Gly-Cys aminopeptidase, encoded by OHNHND_00727.
- H2O + Gly-Phe ⇌ Glycine + L-Phenylalanine in the cytosol. Gly-Phe aminopeptidase, encoded by OHNHND_00727.
- H2O + Gly-Tyr ⇌ Glycine + L-Tyrosine in the cytosol. Gly-Try aminopeptidase, encoded by OHNHND_00727.
- L-Aspartate + ATP + L-Citrulline → AMP + N(omega)-(L-Arginino)succinate + Diphosphate + H+ in the cytosol. Argininosuccinate synthase, reversible, encoded by OHNHND_02831.
- L-Arogenate + Oxaloacetate ⇌ L-Aspartate + Prephenate + H+ in the cytosol. L-Aspartate 2-oxoglutarate aminotransferase, no gene assigned.
- H2O + Gly pro L C7H12N2O3 → Glycine + H+ + L-Proline in the cytosol. Aminopeptidase, encoded by OHNHND_00727.
- H2O + Lysine-glutamine-glycine tripeptide → L-Glutamate + Glycine + L-Lysine in the cytosol. Aminopeptidase, encoded by OHNHND_00727.
- Glycine-glycine-glutamine tripeptide + H2O → L-Glutamine + 2 Glycine in the cytosol. Aminopeptidase, encoded by OHNHND_00727.
- H2O + Serine-glutamine-glycine tripeptide → L-Glutamate + Glycine + L-Serine in the cytosol. Aminopeptidase, encoded by OHNHND_00727.
- 4-Phospho-L-aspartate + NADPH + H+ ⇌ L-Aspartate 4-semialdehyde + NADP+ + Phosphate in the cytosol. Aspartate-semialdehyde dehydrogenase, no gene assigned.

Subsystem: Amino Acid Metabolism